One subsystem of AGORA2 Salmonella enterica subsp enterica serovar Newport str CVM 4176, a genome-scale metabolic model of Salmonella enterica subsp enterica serovar Newport str CVM 4176, version 2.01: 4 reactions and 4 genes.

1. NADH:hydroxylamine oxidoreductase
   H2O + NAD+ + Ammonium <-> 2 H+ + Hydroxylamine + NADH  (cytosol)
   Genes: WP_000458785.1 or SEEN176_RS40770

2. nitric oxide dioxygenase, EC 1.14.12.17
   NADH + 2 Nitric oxide + 2 O2 -> H+ + NAD+ + 2 Nitrate  (cytosol)
   Genes: 859197.3.1881_88.peg
   MetaNetX MNXR3849

3. nitric oxide dioxygenase, EC 1.14.12.17
   NADPH + 2 Nitric oxide + 2 O2 -> H+ + NADP+ + 2 Nitrate  (cytosol)
   Genes: 859197.3.1881_88.peg
   MetaNetX MNXR3850

4. Ureidoglycolate hydrolase, EC 3.5.3.19
   H2O + 2 H+ + (-)-Ureidoglycolate -> CO2 + glyoxylate + 2 Ammonium  (cytosol)
   Genes: SEEN176_RS28285
   MetaNetX MNXR84388

Genes: WP_000458785.1, SEEN176_RS40770, 859197.3.1881_88.peg, SEEN176_RS28285

Subsystem: Nitrogen metabolism